A KEGG organism pathway
Organism: Candidatus Nitrohelix vancouverensis (Prokaryotes > Bacteria > Nitrospinota > Nitrohelix)
Genes are placed on KEGG's reference pathway by orthology. The organism may not use every step.
Only part of this genome's gene assignments is listed here.

Reaction sequence 1 (genes listed for only part of it)
Step 1: L-Aspartate <=> 4-Phospho-L-aspartate. Reaction R00480.
Step 2: 4-Phospho-L-aspartate <=> L-Aspartate 4-semialdehyde. Reaction R02291.
Step 3: L-Aspartate 4-semialdehyde <=> L-2,4-Diaminobutanoate. L-Glutamate + L-Aspartate 4-semialdehyde <=> 2-Oxoglutarate + L-2,4-Diaminobutanoate (R06977, EC 2.6.1.76). Catalysed by diaminobutyrate-2-oxoglutarate transaminase: ectB (G3M78_02745).
Step 4: L-2,4-Diaminobutanoate <=> N(gamma)-Acetyldiaminobutyrate. L-2,4-Diaminobutanoate + Acetyl-CoA <=> N(gamma)-Acetyldiaminobutyrate + CoA (R06978, EC 2.3.1.178). Catalysed by L-2,4-diaminobutyric acid acetyltransferase: ectA (G3M78_02750).
Step 5: N(gamma)-Acetyldiaminobutyrate <=> Ectoine. N(gamma)-Acetyldiaminobutyrate <=> H2O + Ectoine (R06979, EC 4.2.1.108). Catalysed by L-ectoine synthase: G3M78_02740.

Reaction sequence 2 (genes listed for only part of it)
Step 1: Sulfate <=> Adenylyl sulfate. Reaction R00529.
Step 2: Adenylyl sulfate <=> 3'-Phosphoadenylyl sulfate. ATP + Adenylyl sulfate <=> ADP + 3'-Phosphoadenylyl sulfate (R00509, EC 2.7.1.25). Catalysed by adenylylsulfate kinase: cysC (G3M78_01050).
Step 3: 3'-Phosphoadenylyl sulfate <=> Sulfite. Thioredoxin + 3'-Phosphoadenylyl sulfate <=> Thioredoxin disulfide + Sulfite + Adenosine 3',5'-bisphosphate (R02021, EC 1.8.4.8). Catalysed by phosphoadenosine phosphosulfate reductase: G3M78_12405.
Step 4: Sulfite <=> Hydrogen sulfide. Reaction R00858 or R00859.

Further reactions
Acetyl-CoA <=> Malonyl-CoA. ATP + Acetyl-CoA + HCO3- <=> ADP + Orthophosphate + Malonyl-CoA (R00742, EC 6.4.1.2). Catalysed by acetyl-CoA carboxylase carboxyl transferase subunit alpha: G3M78_15010; acetyl-CoA carboxylase carboxyl transferase subunit beta: G3M78_12370.
Succinate <=> Fumarate. Quinone + Succinate <=> Hydroquinone + Fumarate (R02164, EC 1.3.5.1). Catalysed by succinate dehydrogenase flavoprotein subunit: sdhA (G3M78_15120); succinate dehydrogenase iron-sulfur subunit: sdhB (G3M78_08470), sdhB (G3M78_15125).
Fumarate <=> (S)-Malate. (S)-Malate <=> Fumarate + H2O (R01082, EC 4.2.1.2). Catalysed by fumarate hydratase, class II: fumC (G3M78_03585).
Acetoacetyl-CoA <=> Acetyl-CoA. 2 Acetyl-CoA <=> CoA + Acetoacetyl-CoA (R00238, EC 2.3.1.9). Catalysed by acetyl-CoA C-acetyltransferase: G3M78_02490.
4-Hydroxy-2-oxopentanoate <=> Pyruvate + Acetaldehyde. Acetaldehyde + Pyruvate <=> 4-Hydroxy-2-oxopentanoate (R00750, EC 4.1.3.39). Catalysed by 4-hydroxy 2-oxovalerate aldolase: G3M78_10930.
Acetyl-CoA <=> Pyruvate. 2 Reduced ferredoxin + Acetyl-CoA + CO2 + 2 H+ <=> 2 Oxidized ferredoxin + Pyruvate + CoA (R01196, EC 1.2.7.1). Catalysed by pyruvate ferredoxin oxidoreductase alpha subunit: G3M78_05825, G3M78_08855; pyruvate ferredoxin oxidoreductase beta subunit: G3M78_05830, G3M78_08850; pyruvate ferredoxin oxidoreductase delta subunit: G3M78_05840; pyruvate ferredoxin oxidoreductase gamma subunit: G3M78_05835, G3M78_08845.
Pyruvate <=> Phosphoenolpyruvate. ATP + Pyruvate + Orthophosphate <=> AMP + Phosphoenolpyruvate + Diphosphate (R00206, EC 2.7.9.1). Catalysed by pyruvate, orthophosphate dikinase: G3M78_02840.
Oxaloacetate <=> (S)-Malate. (S)-Malate + NAD+ <=> Oxaloacetate + NADH + H+ (R00342, EC 1.1.1.37). Catalysed by malate dehydrogenase: mdh (G3M78_06015).
Succinate <=> Succinyl-CoA. ATP + Succinate + CoA <=> ADP + Orthophosphate + Succinyl-CoA (R00405, EC 6.2.1.5). Catalysed by succinyl-CoA synthetase alpha subunit: sucD (G3M78_08880); succinyl-CoA synthetase beta subunit: sucC (G3M78_08885).
2-Oxoglutarate <=> Isocitrate. Isocitrate + NADP+ <=> 2-Oxoglutarate + CO2 + NADPH + H+ (R00267, EC 1.1.1.42). Catalysed by isocitrate dehydrogenase: G3M78_06010.
Isocitrate <=> Oxalosuccinate. Isocitrate + NADP+ <=> Oxalosuccinate + NADPH + H+ (R01899, EC 1.1.1.42). Catalysed by isocitrate dehydrogenase: G3M78_06010.
Oxalosuccinate <=> 2-Oxoglutarate. Oxalosuccinate <=> 2-Oxoglutarate + CO2 (R00268, EC 1.1.1.42). Catalysed by isocitrate dehydrogenase: G3M78_06010.
2-Oxoglutarate <=> L-Glutamate. L-Glutamate + NADP+ + H2O <=> 2-Oxoglutarate + Ammonia + NADPH + H+ (R00248, EC 1.4.1.4). Catalysed by glutamate dehydrogenase (NADP+): gdhA (G3M78_02855).
3-Phospho-D-glycerate <=> 3-Phospho-D-glyceroyl phosphate. ATP + 3-Phospho-D-glycerate <=> ADP + 3-Phospho-D-glyceroyl phosphate (R01512, EC 2.7.2.3). Catalysed by phosphoglycerate kinase: G3M78_11715.
3-Phospho-D-glyceroyl phosphate <=> D-Glyceraldehyde 3-phosphate. D-Glyceraldehyde 3-phosphate + Orthophosphate + NAD+ <=> 3-Phospho-D-glyceroyl phosphate + NADH + H+ (R01061, EC 1.2.1.12). Catalysed by glyceraldehyde 3-phosphate dehydrogenase (phosphorylating): gap (G3M78_12025).
D-Glyceraldehyde 3-phosphate <=> Glycerone phosphate (R01015, EC 5.3.1.1). Catalysed by triosephosphate isomerase (TIM): G3M78_12020.
D-Fructose 1,6-bisphosphate <=> D-Fructose 6-phosphate. D-Fructose 1,6-bisphosphate + H2O <=> D-Fructose 6-phosphate + Orthophosphate (R00762, EC 3.1.3.11). Catalysed by fructose-1,6-bisphosphatase I: fbp (G3M78_10820).
D-Ribose 5-phosphate <=> D-Ribulose 5-phosphate (R01056, EC 5.3.1.6). Catalysed by ribose 5-phosphate isomerase B: rpiB (G3M78_11180).
D-Xylulose 5-phosphate <=> D-Ribulose 5-phosphate. D-Ribulose 5-phosphate <=> D-Xylulose 5-phosphate (R01529, EC 5.1.3.1). Catalysed by ribulose-phosphate 3-epimerase: G3M78_10485.
2-Phospho-D-glycerate <=> Phosphoenolpyruvate. 2-Phospho-D-glycerate <=> Phosphoenolpyruvate + H2O (R00658, EC 4.2.1.11). Catalysed by enolase 1/2/3: eno (G3M78_10620).
Acetate <=> Acetyl-CoA. ATP + Acetate + CoA <=> AMP + Diphosphate + Acetyl-CoA (R00235, EC 6.2.1.1). Catalysed by acetyl-CoA synthetase: acs (G3M78_10785).
Formate + Tetrahydrofolate <=> 10-Formyltetrahydrofolate. Tetrahydrofolate + Formate + ATP <=> ADP + Orthophosphate + 10-Formyltetrahydrofolate (R00943, EC 6.3.4.3). Catalysed by formate--tetrahydrofolate ligase: G3M78_04790.
10-Formyltetrahydrofolate <=> 5,10-Methenyltetrahydrofolate. 5,10-Methenyltetrahydrofolate + H2O <=> 10-Formyltetrahydrofolate + H+ (R01655, EC 3.5.4.9). Catalysed by methylenetetrahydrofolate dehydrogenase (NADP+) / methenyltetrahydrofolate cyclohydrolase: folD (G3M78_00700).
5,10-Methenyltetrahydrofolate <=> 5,10-Methylenetetrahydrofolate. 5,10-Methylenetetrahydrofolate + NADP+ <=> 5,10-Methenyltetrahydrofolate + NADPH (R01220, EC 1.5.1.5). Catalysed by methylenetetrahydrofolate dehydrogenase (NADP+) / methenyltetrahydrofolate cyclohydrolase: folD.
5,10-Methylenetetrahydrofolate <=> 5-Methyltetrahydrofolate. 5-Methyltetrahydrofolate + NAD+ <=> 5,10-Methylenetetrahydrofolate + NADH + H+ (R07168, EC 1.5.1.54). Catalysed by methylenetetrahydrofolate reductase (NADH): metF (G3M78_11960).
(2R)-3-Sulfolactate <=> 3-Sulfopyruvate. (2R)-3-Sulfolactate + NAD+ <=> 3-Sulfopyruvate + NADH + H+ (R07136, EC 1.1.1.37). Catalysed by malate dehydrogenase: mdh.
Oxaloacetate <=> Phosphoenolpyruvate. ATP + Oxaloacetate <=> ADP + Phosphoenolpyruvate + CO2 (R00341, EC 4.1.1.49). Catalysed by phosphoenolpyruvate carboxykinase (ATP): G3M78_06215.
Nitrite <=> Nitric oxide. Nitric oxide + H2O + Ferricytochrome c <=> Nitrite + Ferrocytochrome c + H+ (R00783, EC 1.7.2.1). Catalysed by nitrite reductase (NO-forming): nirK (G3M78_02650), nirK (G3M78_06380).
Nitrite <=> Nitric oxide. Nitric oxide + H2O + Oxidized azurin <=> Nitrite + Reduced azurin + H+ (R00785, EC 1.7.2.1). Catalysed by nitrite reductase (NO-forming): nirK.
Nitrite <=> Ammonia. Ammonia + 3 NAD+ + 2 H2O <=> Nitrite + 3 NADH + 3 H+ (R00787, EC 1.7.1.4). Catalysed by nitrite reductase [NAD(P)H] small subunit: G3M78_05870.
Nitrite <=> Ammonia. Ammonia + 3 NADP+ + 2 H2O <=> Nitrite + 3 NADPH + 3 H+ (R00789, EC 1.7.1.4). Catalysed by nitrite reductase [NAD(P)H] small subunit: G3M78_05870.
Pyruvate <=> Phosphoenolpyruvate. ATP + Pyruvate <=> ADP + Phosphoenolpyruvate (R00200, EC 2.7.1.40). Catalysed by pyruvate kinase: pyk (G3M78_15325).
3-Phosphonopyruvate <=> Phosphonoacetaldehyde. 3-Phosphonopyruvate <=> Phosphonoacetaldehyde + CO2 (R04053, EC 4.1.1.82). Catalysed by phosphonopyruvate decarboxylase: aepY (G3M78_03285).
Pyruvate <=> Acetyl-CoA. Pyruvate + CoA + NAD+ <=> Acetyl-CoA + CO2 + NADH + H+ (R00209, EC 1.2.1.104). Catalysed by dihydrolipoyl dehydrogenase: lpdA (G3M78_10710), G3M78_11995.
L-Glutamate <=> L-Glutamine. 2 L-Glutamate + 2 Oxidized ferredoxin <=> L-Glutamine + 2-Oxoglutarate + 2 Reduced ferredoxin + 2 H+ (R00021, EC 1.4.7.1). Catalysed by glutamate synthase (ferredoxin): gltB (G3M78_12805).
2-Oxoglutarate <=> Succinyl-CoA. 2-Oxoglutarate + CoA + NAD+ <=> Succinyl-CoA + CO2 + NADH + H+ (R08549, EC 1.2.1.105). Catalysed by dihydrolipoyl dehydrogenase: lpdA, G3M78_11995.
L-Glutamate <=> L-Glutamyl-tRNA(Glu). tRNA(Glu) + L-Glutamate + ATP <=> L-Glutamyl-tRNA(Glu) + Diphosphate + AMP (R05578, EC 6.1.1.17). Catalysed by glutamyl-tRNA synthetase: gltX (G3M78_14005).
(S)-4-Amino-5-oxopentanoate <=> 5-Aminolevulinate. 5-Aminolevulinate <=> (S)-4-Amino-5-oxopentanoate (R02272, EC 5.4.3.8). Catalysed by glutamate-1-semialdehyde 2,1-aminomutase: hemL (G3M78_10615).
5-Aminolevulinate <=> Porphobilinogen. 2 5-Aminolevulinate <=> Porphobilinogen + 2 H2O (R00036, EC 4.2.1.24). Catalysed by porphobilinogen synthase: hemB (G3M78_09245).
Porphobilinogen <=> Hydroxymethylbilane. 4 Porphobilinogen + H2O <=> Hydroxymethylbilane + 4 Ammonia (R00084, EC 2.5.1.61). Catalysed by hydroxymethylbilane synthase: hemC (G3M78_11155).
Hydroxymethylbilane <=> Uroporphyrinogen III. Hydroxymethylbilane <=> Uroporphyrinogen III + H2O (R03165, EC 4.2.1.75). Catalysed by uroporphyrinogen III methyltransferase / synthase: cobA (G3M78_06200).
Uroporphyrinogen III <=> Precorrin 2. 2 S-Adenosyl-L-methionine + Uroporphyrinogen III <=> 2 S-Adenosyl-L-homocysteine + Precorrin 2 (R03194, EC 2.1.1.107). Catalysed by uroporphyrinogen III methyltransferase / synthase: cobA.
3-Phospho-D-glycerate <=> 3-Phosphonooxypyruvate. 3-Phospho-D-glycerate + NAD+ <=> 3-Phosphonooxypyruvate + NADH + H+ (R01513, EC 1.1.1.95). Catalysed by D-3-phosphoglycerate dehydrogenase / 2-oxoglutarate reductase: G3M78_06575.
Glutaconyl-1-CoA <=> Crotonoyl-CoA. Glutaconyl-1-CoA <=> Crotonoyl-CoA + CO2 (R03028, EC 1.3.8.6, 7.2.4.5). Catalysed by carboxybiotin decarboxylase: G3M78_05740.
L-Serine <=> O-Acetyl-L-serine. L-Serine + Acetyl-CoA <=> O-Acetyl-L-serine + CoA (R00586, EC 2.3.1.30). Catalysed by serine O-acetyltransferase: cysE (G3M78_11525).
Hydrogen sulfide + O-Acetyl-L-serine <=> Acetate + L-Cysteine. O-Acetyl-L-serine + Hydrogen sulfide <=> L-Cysteine + Acetate (R00897, EC 2.5.1.47). Catalysed by cysteine synthase: G3M78_02595, cysK (G3M78_12920).
2-Phospho-D-glycerate <=> 3-Phospho-D-glycerate (R01518, EC 5.4.2.11, 5.4.2.12). Catalysed by 2,3-bisphosphoglycerate-dependent phosphoglycerate mutase: gpmA (G3M78_00635); 2,3-bisphosphoglycerate-independent phosphoglycerate mutase: G3M78_00280.
Homogentisate <=> 4-Maleylacetoacetate. Homogentisate + Oxygen <=> 4-Maleylacetoacetate (R02519, EC 1.13.11.5). Catalysed by homogentisate 1,2-dioxygenase: G3M78_02480.
3,4-Dihydroxybenzoate <=> 3-Carboxy-cis,cis-muconate. 3,4-Dihydroxybenzoate + Oxygen <=> 3-Carboxy-cis,cis-muconate (R01631, EC 1.13.11.3). Catalysed by protocatechuate 3,4-dioxygenase, beta subunit: G3M78_08335.
Ammonia <=> L-Glutamine. ATP + L-Glutamate + Ammonia <=> ADP + Orthophosphate + L-Glutamine (R00253, EC 6.3.1.2). Catalysed by glutamine synthetase: glnA (G3M78_00310).
Thiosulfate <=> Sulfite. Thiosulfate + Cyanide ion <=> Sulfite + Thiocyanate (R01931, EC 2.8.1.1). Catalysed by thiosulfate sulfurtransferase: glpE (G3M78_03715).
D-Glucose 1-phosphate <=> UDP-glucose. UTP + D-Glucose 1-phosphate <=> Diphosphate + UDP-glucose (R00289, EC 2.7.7.9). Catalysed by UTP--glucose-1-phosphate uridylyltransferase: G3M78_09830.
UDP-glucose <=> UDP-glucuronate. UDP-glucose + H2O + 2 NAD+ <=> UDP-glucuronate + 2 NADH + 2 H+ (R00286, EC 1.1.1.22). Catalysed by UDPglucose 6-dehydrogenase: G3M78_07970, G3M78_10645.
O-Phospho-L-serine <=> L-Serine. O-Phospho-L-serine + H2O <=> L-Serine + Orthophosphate (R00582, EC 3.1.3.3). Catalysed by phosphoserine phosphatase: serB (G3M78_12160); phosphoserine / homoserine phosphotransferase: thrH (G3M78_11365).
Ethanol <=> Acetaldehyde. Ethanol + NADP+ <=> Acetaldehyde + NADPH + H+ (R00746, EC 1.1.1.2). Catalysed by alcohol dehydrogenase (NADP+): G3M78_05690.
Ethanol <=> Acetaldehyde. Ethanol + NAD+ <=> Acetaldehyde + NADH + H+ (R00754, EC 1.1.1.1). Catalysed by alcohol dehydrogenase: G3M78_07620.
beta-D-Glucose <=> beta-D-Glucose 6-phosphate. ATP + beta-D-Glucose <=> ADP + beta-D-Glucose 6-phosphate (R01600, EC 2.7.1.2). Catalysed by glucokinase: glk (G3M78_09315).
alpha-D-Glucose <=> alpha-D-Glucose 6-phosphate. ATP + alpha-D-Glucose <=> ADP + alpha-D-Glucose 6-phosphate (R01786, EC 2.7.1.2). Catalysed by glucokinase: glk.
D-Glucose 1-phosphate <=> alpha-D-Glucose 6-phosphate (R00959, EC 5.4.2.2). Catalysed by phosphomannomutase / phosphoglucomutase: G3M78_06170.
Benzoyl phosphate <=> Benzoate. Benzoyl phosphate + H2O <=> Benzoate + Orthophosphate (R01421, EC 3.6.1.7). Catalysed by acylphosphatase: G3M78_05670.
L-Homoserine <=> O-Phospho-L-homoserine. ATP + L-Homoserine <=> ADP + O-Phospho-L-homoserine (R01771, EC 2.7.1.39). Catalysed by phosphoserine / homoserine phosphotransferase: thrH.
O-Phospho-L-homoserine <=> L-Threonine. O-Phospho-L-homoserine + H2O <=> L-Threonine + Orthophosphate (R01466, EC 4.2.3.1). Catalysed by threonine synthase: thrC (G3M78_09865).
L-Threonine <=> Glycine. L-Threonine <=> Glycine + Acetaldehyde (R00751, EC 4.1.2.48). Catalysed by threonine aldolase: ltaE (G3M78_08550).
L-Homoserine <=> L-Aspartate 4-semialdehyde. L-Homoserine + NAD+ <=> L-Aspartate 4-semialdehyde + NADH + H+ (R01773, EC 1.1.1.3). Catalysed by homoserine dehydrogenase: G3M78_09860.
L-Homoserine <=> L-Aspartate 4-semialdehyde. L-Homoserine + NADP+ <=> L-Aspartate 4-semialdehyde + NADPH + H+ (R01775, EC 1.1.1.3). Catalysed by homoserine dehydrogenase: G3M78_09860.
meso-2,6-Diaminoheptanedioate <=> L-Lysine. meso-2,6-Diaminoheptanedioate <=> L-Lysine + CO2 (R00451, EC 4.1.1.20). Catalysed by diaminopimelate decarboxylase: lysA (G3M78_13175).
D-Allose 6-phosphate <=> D-Allulose 6-phosphate (R09030, EC 5.3.1.6). Catalysed by ribose 5-phosphate isomerase B: rpiB.
2-Aminoethylphosphonate <=> Phosphonoacetaldehyde. 2-Aminoethylphosphonate + Pyruvate <=> Phosphonoacetaldehyde + L-Alanine (R04152, EC 2.6.1.37). Catalysed by 2-aminoethylphosphonate-pyruvate transaminase: G3M78_03310.
2,3,4,5-Tetrahydrodipicolinate <=> (2S,4S)-4-Hydroxy-2,3,4,5-tetrahydrodipicolinate. 2,3,4,5-Tetrahydrodipicolinate + NAD+ + H2O <=> (2S,4S)-4-Hydroxy-2,3,4,5-tetrahydrodipicolinate + NADH + H+ (R04198, EC 1.17.1.8). Catalysed by 4-hydroxy-tetrahydrodipicolinate reductase: dapB (G3M78_01915).
2,3,4,5-Tetrahydrodipicolinate <=> (2S,4S)-4-Hydroxy-2,3,4,5-tetrahydrodipicolinate. 2,3,4,5-Tetrahydrodipicolinate + NADP+ + H2O <=> (2S,4S)-4-Hydroxy-2,3,4,5-tetrahydrodipicolinate + NADPH + H+ (R04199, EC 1.17.1.8). Catalysed by 4-hydroxy-tetrahydrodipicolinate reductase: dapB.
trans-3-Chloro-2-propene-1-ol <=> trans-3-Chloroallyl aldehyde. trans-3-Chloro-2-propene-1-ol + NAD+ <=> trans-3-Chloroallyl aldehyde + NADH + H+ (R05233, EC 1.1.1.1). Catalysed by alcohol dehydrogenase: G3M78_07620.
cis-3-Chloro-2-propene-1-ol <=> cis-3-Chloroallyl aldehyde. cis-3-Chloro-2-propene-1-ol + NAD+ <=> cis-3-Chloroallyl aldehyde + NADH + H+ (R05234, EC 1.1.1.1). Catalysed by alcohol dehydrogenase: G3M78_07620.
1-Hydroxymethylnaphthalene <=> 1-Naphthaldehyde. 1-Hydroxymethylnaphthalene + NAD+ <=> 1-Naphthaldehyde + NADH + H+ (R06917, EC 1.1.1.1). Catalysed by alcohol dehydrogenase: G3M78_07620.
(2-Naphthyl)methanol <=> 2-Naphthaldehyde. (2-Naphthyl)methanol + NAD+ <=> 2-Naphthaldehyde + NADH + H+ (R06927, EC 1.1.1.1). Catalysed by alcohol dehydrogenase: G3M78_07620.
2,4-Diamino-6-nitrotoluene <=> 2,4-Diamino-6-hydroxylaminotoluene (R08034, EC 1.2.7.1). Catalysed by pyruvate ferredoxin oxidoreductase alpha subunit: G3M78_05825, G3M78_08855; pyruvate ferredoxin oxidoreductase beta subunit: G3M78_05830, G3M78_08850; pyruvate ferredoxin oxidoreductase delta subunit: G3M78_05840; pyruvate ferredoxin oxidoreductase gamma subunit: G3M78_05835, G3M78_08845.

The pathway described above: Microbial metabolism in diverse environments - Candidatus Nitrohelix vancouverensis
KEGG pathway nva01120
Class: Pathway map

Modules complete in this genome
Ectoine biosynthesis, aspartate => ectoine (M00033)
Pentose phosphate pathway, non-oxidative phase, fructose-6P => ribose-5P (M00007)
Assimilatory sulfate reduction, sulfate => H2S (M00176)

Related pathways
Glycolysis / Gluconeogenesis; Citrate cycle (TCA cycle); Pentose phosphate pathway; Pentose and glucuronate interconversions; Fructose and mannose metabolism; Ascorbate and aldarate metabolism; Purine metabolism; Glycine, serine and threonine metabolism; Lysine biosynthesis; Lysine degradation; Tyrosine metabolism; Phenylalanine metabolism; Benzoate degradation; Phosphonate and phosphinate metabolism; Inositol phosphate metabolism; Pyruvate metabolism; Aminobenzoate degradation; Glyoxylate and dicarboxylate metabolism; Methane metabolism; Carbon fixation by Calvin cycle; Other carbon fixation pathways; Vitamin B6 metabolism; Nicotinate and nicotinamide metabolism; Nitrogen metabolism; Sulfur metabolism
